Starch and sucrose metabolism in Ligilactobacillus salivarius
Subsystem of Lactobacillus salivarius strain KLF002 (Tjmoutinho/Lactobacillus), a genome-scale metabolic model of Ligilactobacillus salivarius. It holds 6 reactions and 6 genes.
The model file names no subsystems; reactions are grouped by the subsystem or pathway that their identifiers have in BiGG, VMH, KEGG or MetaCyc, so a group may be only a fragment of its pathway.

1. ATP:alpha-D-glucose-1-phosphate adenylyltransferase, EC 2.7.7.27
   ATP + Glucose-1-phosphate <-> PPi + ADPglucose  (cytosol)
   Genes: 1624__SBML_DOTVSBML_DOT__peg_._2031 and 1624__SBML_DOTVSBML_DOT__peg_._2032

2. alpha,alpha-Trehalose:orthophosphate beta-D-glucosyltransferase, EC 2.4.1.64
   Phosphate + TRHL <-> D-Glucose + beta-D-Glucose 1-phosphate  (cytosol)
   Genes: 1624__SBML_DOTVSBML_DOT__peg_._2044

3. Maltose:phosphate 1-beta-D-glucosyltransferase, EC 2.4.1.8
   Phosphate + Maltose <-> D-Glucose + beta-D-Glucose 1-phosphate  (cytosol)
   Genes: 1624__SBML_DOTVSBML_DOT__peg_._2044

4. alpha,alpha-Trehalose-6-phosphate phosphoglucohydrolase, EC 3.2.1.122, 3.2.1.93
   H2O + Trehalose 6-phosphate <-> D-Glucose + D-glucose-6-phosphate  (cytosol)
   Genes: 1624__SBML_DOTVSBML_DOT__peg_._1383

5. beta-D-Glucose 1-phosphate 1,6-phosphomutase, EC 5.4.2.6
   beta-D-Glucose 1-phosphate <-> beta-D-Glucose 6-phosphate  (cytosol)
   Genes: 1624__SBML_DOTVSBML_DOT__peg_._2045 or 1624__SBML_DOTVSBML_DOT__peg_._2045

6. 3-phospho-D-glyceroyl-phosphate:alpha-D-glucose-1-phosphate 6-phosphotransferase, EC 2.7.1.106
   H+ + Glucose-1-phosphate + 1,3-Bisphospho-D-glycerate <-> 3-Phosphoglycerate + alpha-D-glucose-1,6-biphosphate  (cytosol)
   Genes: 1624__SBML_DOTVSBML_DOT__peg_._829

Genes: 1624__SBML_DOTVSBML_DOT__peg_._2031, 1624__SBML_DOTVSBML_DOT__peg_._2032, 1624__SBML_DOTVSBML_DOT__peg_._2044, 1624__SBML_DOTVSBML_DOT__peg_._829, 1624__SBML_DOTVSBML_DOT__peg_._2045, 1624__SBML_DOTVSBML_DOT__peg_._1383